Phosphonate and phosphinate metabolism in Cryptobacterium curtum (strain ATCC 700683 / DSM 15641 / 12-3)
Subsystem of Path2Models BMID000000140575, a genome-scale metabolic model of Cryptobacterium curtum (strain ATCC 700683 / DSM 15641 / 12-3). It holds 2 reactions and 2 genes.
The model assigns no subsystems; reactions are grouped by the KEGG pathway of their KEGG reaction, so a group may be only a fragment of its pathway. Arrows are two-way because the pipeline did not curate directions.

1. CTP:choline-phosphate cytidylyltransferase, EC 2.7.7.15
   diphosphate(3-) + CMP-N-trimethyl-2-aminoethylphosphonate <=> CTP(3-) + N-Trimethyl-2-aminoethylphosphonate  (intracellular)
   Genes: Ccur_05830

2. acetyl-CoA:demethylphosphinothricin N-acetyltransferase, EC 2.3.1.-
   H(+) + CoA + N-acetyl demethylphosphinothricin <=> acetyl-CoA(4-) + demethyl-phosphinothricin  (intracellular)
   Genes: Ccur_09090

Genes: Ccur_05830, Ccur_09090